One subsystem of SRR9220337.asm1 (Gibbons-Lab/2021_microbiome_course_data), a genome-scale metabolic model of an organism or community that the file does not name: 3 reactions and 2 genes.
The model file names no subsystems; reactions are grouped by the subsystem or pathway that their identifiers have in BiGG, VMH, KEGG or MetaCyc, so a group may be only a fragment of its pathway.

reaction | equation | compartment | EC | gene rule | PMID
4 amino 5 hydroxymethyl 2 methylpyrimidine synthetase | 5-amino-1-(5-phospho-D-ribosyl)imidazole + 2 H+ => 4-Amino-5-hydroxymethyl-2-methylpyrimidine + Glycolaldehyde + Phosphate | cytosol | - | k141_834_13 | -
Thiazole synthesis from xylulose | L-Cysteine + 1-deoxy-D-xylulose + Oxidized ferredoxin + L-Tyrosine => 4-Hydroxy-benzyl alcohol + 4-Methyl-5-(2-hydroxyethyl)-thiazole + CO2 + Reduced ferredoxin + H2O + 2 H+ + Ammonium + Pyruvate | cytosol | - | k141_834_17 | -
Thiaminase | H2O + Thiamin => 4-Amino-5-hydroxymethyl-2-methylpyrimidine + 4-Methyl-5-(2-hydroxyethyl)-thiazole + H+ | cytosol | 3.5.99.2 | - | -

Genes: k141_834_13, k141_834_17

Subsystem: Thiamine metabolism